Fatty acid biosynthesis in an organism or community that the file does not name
Subsystem of acMicro-1 (celawson87/reverseEcology), a genome-scale metabolic model of an organism or community that the file does not name. It holds 24 reactions and 8 genes.
The model file names no subsystems; reactions are grouped by the subsystem or pathway that their identifiers have in BiGG, VMH, KEGG or MetaCyc, so a group may be only a fragment of its pathway.

reaction | equation | compartment | EC | gene rule | PMID
(3R)-3-Hydroxyoctanoyl-[acyl-carrier-protein]:NADP+ oxidoreductase | NADP + (R)-3-Hydroxyoctanoyl-[acyl-carrier protein] <=> NADPH + H+ + 3-oxooctanoyl-acp | cytosol | 1.1.1.100, 2.3.1.85, 2.3.1.86 | acMicro-1_CDS_741 or acMicro-1_CDS_216 or acMicro-1_CDS_599 or acMicro-1_CDS_79 or acMicro-1_CDS_782 | -
Hexadecanoyl-[acyl-carrier protein:malonyl-CoA | NADPH + H+ + (2E)-Hexadecenoyl-[acp] => NADP + hexadecanoyl-acp | cytosol | 1.3.1.10, 2.3.1.85 | acMicro-1_CDS_285 | -
hexadecanoyl-ACP:[acyl-carrier-protein] transferase | CoA + hexadecanoyl-acp <=> Palmitoyl-CoA + ACP | cytosol | - | acMicro-1_CDS_24 | -
malonyl-ACP:[acyl-carrier-protein] transferase | Malonyl-CoA + ACP <=> CoA + Malonyl-acyl-carrierprotein- | cytosol | 2.3.1.39, 2.3.1.85, 2.3.1.86 | acMicro-1_CDS_24 | -
butyryl-[acyl-carrier protein]:malonyl-[acyl-carrier-protein] | H+ + Butyryl-ACP + Malonyl-acyl-carrierprotein- => CO2 + 3-Oxohexanoyl-[acp] + ACP | cytosol | 2.3.1.179, 2.3.1.180, 2.3.1.41 | unknown gene and acMicro-1_CDS_21 | -
(3R)-3-Hydroxyhexanoyl-[acyl-carrier-protein]:NADP+ oxidoreductase | NADP + D-3-Hydroxyhexanoyl-[acp] <=> NADPH + H+ + 3-Oxohexanoyl-[acp] | cytosol | 1.1.1.100, 2.3.1.85, 2.3.1.86 | acMicro-1_CDS_741 or acMicro-1_CDS_216 or acMicro-1_CDS_599 or acMicro-1_CDS_79 or acMicro-1_CDS_782 | -
acetyl-CoA:[acyl-carrier-protein] S-acetyltransferase | Acetyl-CoA + ACP <=> CoA + Acetyl-ACP | cytosol | 2.3.1.179, 2.3.1.180, 2.3.1.38 | unknown gene and acMicro-1_CDS_21 | -
Acyl-[acyl-carrier-protein]:malonyl-[acyl-carrier-protein] | H+ + Malonyl-acyl-carrierprotein- + Acetyl-ACP => CO2 + Acetoacetyl-ACP + ACP | cytosol | 2.3.1.179, 2.3.1.180, 2.3.1.41 | unknown gene and acMicro-1_CDS_21 | -
(3R)-3-Hydroxybutanoyl-[acyl-carrier protein]:NADP+ oxidoreductase | NADP + (R)-3-Hydroxybutanoyl-[acyl-carrier protein] <=> NADPH + H+ + Acetoacetyl-ACP | cytosol | 1.1.1.100, 2.3.1.85, 2.3.1.86 | acMicro-1_CDS_741 or acMicro-1_CDS_216 or acMicro-1_CDS_599 or acMicro-1_CDS_79 or acMicro-1_CDS_782 | -
hexanoyl-[acyl-carrier protein]:malonyl-[acyl-carrier-protein] | H+ + Hexanoyl-ACP + Malonyl-acyl-carrierprotein- => CO2 + 3-oxooctanoyl-acp + ACP | cytosol | 2.3.1.179, 2.3.1.180, 2.3.1.41 | unknown gene and acMicro-1_CDS_21 | -
dodecanoyl-[acyl-carrier-protein]:malonyl-[acyl-carrier-protein] | H+ + Dodecanoyl-ACP + Malonyl-acyl-carrierprotein- => CO2 + 3-oxotetradecanoyl-acp + ACP | cytosol | 2.3.1.179, 2.3.1.180, 2.3.1.41 | unknown gene and acMicro-1_CDS_21 | -
(3R)-3-Hydroxytetradecanoyl-[acyl-carrier-protein]:NADP+ | NADP + HMA <=> NADPH + H+ + 3-oxotetradecanoyl-acp | cytosol | 1.1.1.100, 2.3.1.85, 2.3.1.86 | acMicro-1_CDS_741 or acMicro-1_CDS_216 or acMicro-1_CDS_599 or acMicro-1_CDS_79 or acMicro-1_CDS_782 | -
Decanoyl-[acyl-carrier protein]:malonyl-[acyl-carrier-protein] | H+ + Decanoyl-ACP + Malonyl-acyl-carrierprotein- => CO2 + 3-oxododecanoyl-acp + ACP | cytosol | 2.3.1.179, 2.3.1.180, 2.3.1.41 | unknown gene and acMicro-1_CDS_21 | -
(3R)-3-Hydroxydodecanoyl-[acyl-carrier-protein]:NADP+ oxidoreductase | NADP + D-3-Hydroxydodecanoyl-[acp] <=> NADPH + H+ + 3-oxododecanoyl-acp | cytosol | 1.1.1.100, 2.3.1.85, 2.3.1.86 | acMicro-1_CDS_741 or acMicro-1_CDS_216 or acMicro-1_CDS_599 or acMicro-1_CDS_79 or acMicro-1_CDS_782 | -
Tetradecanoyl-[acyl-carrier protein]:malonyl-[acyl-carrier-protein] | H+ + Myristoyl-ACP + Malonyl-acyl-carrierprotein- => CO2 + 3-oxohexadecanoyl-acp + ACP | cytosol | 2.3.1.179, 2.3.1.180, 2.3.1.41 | unknown gene and acMicro-1_CDS_21 | -
(3R)-3-Hydroxypalmitoyl-[acyl-carrier-protein]:NADP+ oxidoreductase | NADP + R-3-hydroxypalmitoyl-acyl-carrierprotein- <=> NADPH + H+ + 3-oxohexadecanoyl-acp | cytosol | 1.1.1.100, 2.3.1.85, 2.3.1.86 | acMicro-1_CDS_741 or acMicro-1_CDS_216 or acMicro-1_CDS_599 or acMicro-1_CDS_79 or acMicro-1_CDS_782 | -
Octanoyl-[acyl-carrier protein]:malonyl-[acyl-carrier-protein] | H+ + Octanoyl-ACP + Malonyl-acyl-carrierprotein- => CO2 + 3-oxodecanoyl-acp + ACP | cytosol | 2.3.1.179, 2.3.1.180, 2.3.1.41 | unknown gene and acMicro-1_CDS_21 | -
(3R)-3-Hydroxydecanoyl-[acyl-carrier-protein]:NADP+ oxidoreductase | NADP + (R)-3-Hydroxydecanoyl-[acyl-carrier protein] <=> NADPH + H+ + 3-oxodecanoyl-acp | cytosol | 1.1.1.100, 2.3.1.85, 2.3.1.86 | acMicro-1_CDS_741 or acMicro-1_CDS_216 or acMicro-1_CDS_599 or acMicro-1_CDS_79 or acMicro-1_CDS_782 | -
Decanoyl-[acyl-carrier protein]:malonyl-CoA | NADPH + H+ + (2E)-Decenoyl-[acp] => NADP + Decanoyl-ACP | cytosol | 1.3.1.10, 2.3.1.85 | acMicro-1_CDS_285 | -
Tetradecanoyl-[acyl-carrier protein]:malonyl-CoA | NADPH + H+ + (2E)-Tetradecenoyl-[acp] => NADP + Myristoyl-ACP | cytosol | 1.3.1.10, 2.3.1.85 | acMicro-1_CDS_285 | -
Dodecanoyl-[acyl-carrier protein]: malonyl-CoA | NADPH + H+ + (2E)-Dodecenoyl-[acp] => NADP + Dodecanoyl-ACP | cytosol | 1.3.1.10, 1.3.1.39, 2.3.1.85 | acMicro-1_CDS_285 | -
Hexanoyl-[acyl-carrier protein]:oxoacyl- and enoyl-reducing and | NADPH + H+ + (2E)-Hexenoyl-[acp] => NADP + Hexanoyl-ACP | cytosol | 1.3.1.10, 1.3.1.39, 2.3.1.85 | acMicro-1_CDS_285 | -
Octanoyl-[acyl-carrier protein]:malonyl-CoA | NADPH + H+ + (2E)-Octenoyl-[acp] => NADP + Octanoyl-ACP | cytosol | 1.3.1.10, 1.3.1.39, 2.3.1.85 | acMicro-1_CDS_285 | -
Butyryl-[acyl-carrier protein]:malonyl-CoA | NADPH + H+ + But-2-enoyl-[acyl-carrier protein] => NADP + Butyryl-ACP | cytosol | 1.3.1.10 | acMicro-1_CDS_285 | -